BC05_53 (blhansen/GEM_method_review): Starch and sucrose metabolism
Organism: an organism or community that the file does not name
4 reactions and 9 genes.
The model file names no subsystems; reactions are grouped by the subsystem or pathway that their identifiers have in BiGG, VMH, KEGG or MetaCyc, so a group may be only a fragment of its pathway.

reaction | equation | compartment | EC | gene rule | PMID
alpha-amylase, extracellular (strch1 -> strch2) | 8 water + starch, structure 1 (1,6-{7[1,4-Glc], 4[1,4-Glc]}) → 8 D-glucopyranose + starch, structure 2 (1,6-{2[1,4-Glc], [1,4-Glc]}) | extracellular space | - | HGNC:478 or HGNC:476 or HGNC:474 or HGNC:475 or HGNC:474 or HGNC:477 | -
oligo-1,6-glucosidase (strch2 ->strch3), extracellular | water + starch, structure 2 (1,6-{2[1,4-Glc], [1,4-Glc]}) → D-glucopyranose + maltose | extracellular space | - | HGNC:10856 | -
alpha-amylase, extracellular (glygn2 -> glygn4) | glycogen, structure 2 (glycogenin-1,6-{7[1,4-Glc], 4[1,4-Glc]}) + 8 water → 8 D-glucopyranose + glycogen, structure 4 (glycogenin-1,6-{2[1,4-Glc], [1,4-Glc]}) | extracellular space | - | HGNC:478 or HGNC:476 or HGNC:474 or HGNC:475 or HGNC:474 or HGNC:477 | -
alpha-glucosidase | water + maltose → 2 D-glucopyranose | cytoplasm | 3.2.1.20 | HGNC:4065 or HGNC:4139 or HGNC:7043 | -

Genes: HGNC:478, HGNC:476, HGNC:474, HGNC:475, HGNC:477, HGNC:4065, HGNC:4139, HGNC:7043, HGNC:10856